pso_input (HerbertYao/algal-pcFBA): Terpenoid backbone biosynthesis
Organism: Chlamydomonas reinhardtii
3 reactions and 1 gene.

reaction | equation | compartment | EC | gene rule | PMID
TTCGGDPS: trans,trans,cis-geranylgeranyl diphosphate synthase | trans,trans-Farnesyl diphosphate [cytosol] + Isopentenyl diphosphate [cytosol] + 4.2735 enzyme_TTCGGDPS -> Diphosphate [cytosol] + trans,trans,cis-Geranylgeranyl diphosphate [cytosol] + 4.2735 enzyme_TTCGGDPS_rev | several | - | Cre17.g738250.t1.1 | -
DEDOLDPS: dehydrodolichol diphosphate synthase | 7 Isopentenyl diphosphate + trans,trans,cis-Geranylgeranyl diphosphate -> Dehydrodolichol diphosphate + 7 Diphosphate | cytosol | - | - | -
DEDOLDPSAT: dehydrodolichol diphosphate saturase | Dehydrodolichol diphosphate + 2 NADH -> Dolichyl diphosphate + 2 NAD+ | cytosol | - | - | -